# Metabolic pathways - Stutzerimonas stutzeri DSM 4166 (part 8 of 9)
KEGG pathway psr01100
Organism: Stutzerimonas stutzeri DSM 4166 (Prokaryotes > Bacteria > other Gammaproteobacteria > Stutzerimonas)
The steps and any description are KEGG's general ones. This genome's genes are matched to them by orthology.

Further reactions
- Undecaprenyl-diphospho-N-acetylmuramoyl-L-alanyl-D-glutamyl-meso-2,6-diaminopimeloyl-D-alanyl-D-alanine <=> Undecaprenyl-diphospho-N-acetylmuramoyl-(N-acetylglucosamine)-L-alanyl-D-glutamyl-meso-2,6-diaminopimeloyl-D-alanyl-D-alanine. Undecaprenyl-diphospho-N-acetylmuramoyl-L-alanyl-D-glutamyl-meso-2,6-diaminopimeloyl-D-alanyl-D-alanine + UDP-N-acetyl-alpha-D-glucosamine <=> Undecaprenyl-diphospho-N-acetylmuramoyl-(N-acetylglucosamine)-L-alanyl-D-glutamyl-meso-2,6-diaminopimeloyl-D-alanyl-D-alanine + UDP (R05032, EC 2.4.1.227). Catalysed by UDP-N-acetylglucosamine--N-acetylmuramyl-(pentapeptide) pyrophosphoryl-undecaprenol N-acetylglucosamine transferase: murG (PSTAA_1043).
- UDP-glucose <=> D-Glucose 1-phosphate. UDP-glucose + H2O <=> UMP + D-Glucose 1-phosphate (R00287, EC 3.6.1.9). Catalysed by nucleoside triphosphate diphosphatase: mazG.
- Sucrose <=> D-Glucose + D-Fructose. Sucrose + H2O <=> D-Fructose + D-Glucose (R00801, EC 3.2.1.20). Catalysed by alpha-glucosidase: PSTAA_0544, PSTAA_3575.
- alpha,alpha-Trehalose <=> D-Glucose. alpha,alpha-Trehalose + H2O <=> 2 D-Glucose (R00010, EC 3.2.1.28). Catalysed by alpha,alpha-trehalase: treA (PSTAA_4019).
- UDP-glucose <=> alpha,alpha'-Trehalose 6-phosphate. UDP-glucose + alpha-D-Glucose 6-phosphate <=> UDP + alpha,alpha'-Trehalose 6-phosphate (R02737, EC 2.4.1.15). Catalysed by trehalose 6-phosphate synthase: PSTAA_3394.
- alpha,alpha'-Trehalose 6-phosphate <=> alpha,alpha-Trehalose. alpha,alpha'-Trehalose 6-phosphate + H2O <=> alpha,alpha-Trehalose + Orthophosphate (R02778, EC 3.1.3.12). Catalysed by trehalose 6-phosphate phosphatase: PSTAA_3395.
- UDP-glucose <=> Cellulose. UDP-glucose + Cellulose <=> UDP + Cellulose (R02889, EC 2.4.1.12). Catalysed by cellulose synthase (UDP-forming): bcsA (PSTAA_0332).
- Cellobiose <=> D-Glucose. Cellobiose + H2O <=> 2 D-Glucose (R00306, EC 3.2.1.21). Catalysed by beta-glucosidase: bglX.
- Cellulose <=> Cellodextrin. Cellulose + H2O <=> Cellulose + Cellodextrin (R11307, EC 3.2.1.4). Catalysed by endoglucanase: PSTAA_1482, PSTAA_2601.
- Cellodextrin <=> Cellobiose. Cellodextrin + (n-2) H2O <=> (n-2) D-Glucose + Cellobiose (R02887, EC 3.2.1.21). Catalysed by beta-glucosidase: bglX.
- Cellodextrin <=> Cellobiose (R11308, EC 3.2.1.4). Catalysed by endoglucanase: PSTAA_1482, PSTAA_2601.
- beta-D-Glucoside <=> D-Glucose. beta-D-Glucoside + H2O <=> D-Glucose + ROH (R03527, EC 3.2.1.21). Catalysed by beta-glucosidase: bglX.
- D-Glucuronolactone <=> D-Glucarate. D-Glucuronolactone + NAD+ + 2 H2O <=> D-Glucarate + NADH + H+ (R02957, EC 1.2.1.3). Catalysed by aldehyde dehydrogenase (NAD+): PSTAA_3772.
- D-Glucarate <=> 5-Dehydro-4-deoxy-D-glucarate. D-Glucarate <=> 5-Dehydro-4-deoxy-D-glucarate + H2O (R02752, EC 4.2.1.40). Catalysed by glucarate dehydratase: PSTAA_3996, PSTAA_3999.
- 5-Dehydro-4-deoxy-D-glucarate <=> 2,5-Dioxopentanoate. 5-Dehydro-4-deoxy-D-glucarate <=> 2,5-Dioxopentanoate + H2O + CO2 (R02279, EC 4.2.1.41). Catalysed by 5-dehydro-4-deoxyglucarate dehydratase: PSTAA_3998.
- 2,5-Dioxopentanoate <=> 2-Oxoglutarate. 2,5-Dioxopentanoate + NAD+ + H2O <=> 2-Oxoglutarate + NADH + H+ (R11768, EC 1.2.1.-). Catalysed by alpha-ketoglutaric semialdehyde dehydrogenase: PSTAA_3997.
- D-Glucarate <=> 2-Dehydro-3-deoxy-D-glucarate. D-Glucarate <=> 2-Dehydro-3-deoxy-D-glucarate + H2O (R08056, EC 4.2.1.40). Catalysed by glucarate dehydratase: PSTAA_3996, PSTAA_3999.
- O-Succinyl-L-homoserine <=> L-Homocysteine. O-Succinyl-L-homoserine + Hydrogen sulfide <=> L-Homocysteine + Succinate (R01288, EC 2.5.1.-). Catalysed by O-succinylhomoserine sulfhydrylase: metZ (PSTAA_1803).
- Toluate <=> cis-1,2-Dihydroxy-4-methylcyclohexa-3,5-diene-1-carboxylate. Toluate + Oxygen + NADPH + H+ <=> cis-1,2-Dihydroxy-4-methylcyclohexa-3,5-diene-1-carboxylate + NADP+ (R05291, EC 1.14.12.-). Catalysed by benzoate/toluate 1,2-dioxygenase subunit alpha: benA; benzoate/toluate 1,2-dioxygenase subunit beta: benB; benzoate/toluate 1,2-dioxygenase reductase component: benC.
- cis-1,2-Dihydroxy-4-methylcyclohexa-3,5-diene-1-carboxylate <=> 4-Methylcatechol. cis-1,2-Dihydroxy-4-methylcyclohexa-3,5-diene-1-carboxylate + NADP+ <=> 4-Methylcatechol + CO2 + NADPH + H+ (R05293, EC 1.3.1.67). Catalysed by dihydroxycyclohexadiene carboxylate dehydrogenase: benD.
- Indole-3-acetaldehyde <=> Indole-3-acetate. Indole-3-acetaldehyde + NAD+ + H2O <=> Indole-3-acetate + NADH + H+ (R02678, EC 1.2.1.3). Catalysed by aldehyde dehydrogenase (NAD+): PSTAA_3772.
- (Indol-3-yl)acetamide <=> Indole-3-acetate. (Indol-3-yl)acetamide + H2O <=> Indole-3-acetate + Ammonia (R03096, EC 3.5.1.4). Catalysed by amidase: amiE.
- 4-Hydroxybenzoyl-CoA <=> 4-Hydroxybenzoate. 4-Hydroxybenzoyl-CoA + H2O <=> 4-Hydroxybenzoate + CoA (R01301, EC 3.1.2.23). Catalysed by 4-hydroxybenzoyl-CoA thioesterase: PSTAA_2930.
- 3-Hydroxyanthranilate <=> Cinnavalininate. 2 3-Hydroxyanthranilate + 4 Oxygen <=> Cinnavalininate + 2 Superoxide + 2 Hydrogen peroxide + 2 H+ (R02670, EC 1.11.1.21, 1.11.1.6). Catalysed by catalase: katE (PSTAA_0041), katA (PSTAA_0750), katB (PSTAA_3665); catalase-peroxidase: katG.
- Nicotinate D-ribonucleotide <=> Nicotinate. Nicotinate D-ribonucleotide + Diphosphate + ADP + Orthophosphate <=> Nicotinate + 5-Phospho-alpha-D-ribose 1-diphosphate + ATP + H2O + H+ (R01724, EC 6.3.4.21). Catalysed by nicotinate phosphoribosyltransferase: pncB1 (PSTAA_3289).
- Nicotinate D-ribonucleotide <=> Deamino-NAD+. Deamino-NAD+ + H2O <=> AMP + Nicotinate D-ribonucleotide (R03004, EC 3.6.1.22, 3.6.1.9). Catalysed by NAD+ diphosphatase: nudC (PSTAA_2274); nucleoside triphosphate diphosphatase: mazG.
- Nicotinate D-ribonucleotide <=> Nicotinate D-ribonucleoside. Nicotinate D-ribonucleotide + H2O <=> Nicotinate D-ribonucleoside + Orthophosphate (R03346, EC 3.1.3.5). Catalysed by 5'-nucleotidase: ushA; 5'/3'-nucleotidase: surE.
- NAD+ <=> NADP+. ATP + NAD+ <=> ADP + NADP+ (R00104, EC 2.7.1.23). Catalysed by NAD+ kinase: ppnK (PSTAA_2528).
- NAD+ <=> NADP+. NADPH + NAD+ <=> NADP+ + NADH (R00112, EC 1.6.1.1). Catalysed by NAD(P) transhydrogenase: sthA (PSTAA_2768).
- NAD+ <=> Nicotinamide. NAD+ + Histone N6-acetyl-L-lysine + H2O <=> Nicotinamide + Histone-L-lysine + O-Acetyl-ADP-ribose + H+ (R10633, EC 2.3.1.286). Catalysed by NAD-dependent protein deacetylase/lipoamidase: PSTAA_1316, PSTAA_1984.
- NAD+ <=> Nicotinamide. NAD+ + Protein N6-acetyl-L-lysine + H2O <=> Nicotinamide + Protein lysine + O-Acetyl-ADP-ribose + H+ (R10634, EC 2.3.1.286). Catalysed by NAD-dependent protein deacetylase/lipoamidase: PSTAA_1316, PSTAA_1984.
- NAD+ <=> NADP+. NADPH + NAD+ + H+ <=> NADP+ + NADH + H+ (R13176, EC 7.1.1.1). Catalysed by proton-translocating NAD(P)+ transhydrogenase subunit alpha: pntAB (PSTAA_0145), pntAA (PSTAA_0146); proton-translocating NAD(P)+ transhydrogenase subunit beta: pntB (PSTAA_0144).
- dGDP <=> dGTP. dGTP + Pyruvate <=> dGDP + Phosphoenolpyruvate (R01858, EC 2.7.1.40). Catalysed by pyruvate kinase: pykA, pykF.
- dGDP <=> dGMP. ATP + dGMP <=> ADP + dGDP (R02090, EC 2.7.4.8). Catalysed by guanylate kinase: gmk.
- dCDP <=> dCMP. ATP + dCMP <=> ADP + dCDP (R01665, EC 2.7.4.25). Catalysed by CMP/dCMP kinase: cmk.
- 4-Methyl-2-oxopentanoate <=> L-Leucine. L-Leucine + H2O + NAD+ <=> 4-Methyl-2-oxopentanoate + Ammonia + NADH + H+ (R01088, EC 1.4.1.9). Catalysed by leucine dehydrogenase: ldh.
- L-Alanine <=> D-Alanine (R00401, EC 5.1.1.1). Catalysed by alanine racemase: dadX (PSTAA_3746).
- (1R,6S)-1,6-Dihydroxycyclohexa-2,4-diene-1-carboxylate <=> Benzoate. Benzoate + NADPH + H+ + Oxygen <=> (1R,6S)-1,6-Dihydroxycyclohexa-2,4-diene-1-carboxylate + NADP+ (R05622, EC 1.14.12.10). Catalysed by benzoate/toluate 1,2-dioxygenase subunit alpha: benA; benzoate/toluate 1,2-dioxygenase subunit beta: benB; benzoate/toluate 1,2-dioxygenase reductase component: benC.
- Formate <=> CO2. Formate + NAD+ <=> H+ + CO2 + NADH (R00519, EC 1.17.1.9). Catalysed by formate dehydrogenase major subunit: PSTAA_0229, PSTAA_0230, PSTAA_2190, fdxG (PSTAA_2191); formate dehydrogenase iron-sulfur subunit: fdnH-1 (PSTAA_0228), fdnH-2 (PSTAA_2189); formate dehydrogenase subunit gamma: fdnI-1 (PSTAA_0227), fdnI-2 (PSTAA_2188).
- Oxalate <=> Oxalyl-CoA. ATP + Oxalate + CoA <=> AMP + Diphosphate + Oxalyl-CoA (R01558, EC 6.2.1.8). Catalysed by oxalate---CoA ligase: PSTAA_0261.
- L-Citrulline <=> L-Arginine. L-Arginine + H2O <=> L-Citrulline + Ammonia (R00552, EC 3.5.3.6). Catalysed by arginine deiminase: arcA-2 (PSTAA_4128).
- 4-Guanidinobutanamide <=> 4-Guanidinobutanoate. 4-Guanidinobutanamide + H2O <=> 4-Guanidinobutanoate + Ammonia (R03180, EC 3.5.1.4). Catalysed by amidase: amiE.
- 4-Guanidinobutanal <=> 4-Guanidinobutanoate. 4-Guanidinobutanal + NAD+ + H2O <=> 4-Guanidinobutanoate + NADH + H+ (R03177, EC 1.2.1.54). Catalysed by 4-guanidinobutyraldehyde dehydrogenase / NAD-dependent aldehyde dehydrogenase: PSTAA_0048.
- Indole <=> L-Tryptophan. L-Serine + Indole <=> L-Tryptophan + H2O (R00674, EC 4.2.1.20). Catalysed by tryptophan synthase alpha chain: trpA; tryptophan synthase beta chain: PSTAA_1758, PSTAA_3060.
- Pyridoxal phosphate <=> Pyridoxamine phosphate. Pyridoxamine phosphate + H2O + Oxygen <=> Pyridoxal phosphate + Ammonia + Hydrogen peroxide (R00277, EC 1.4.3.5). Catalysed by pyridoxamine 5'-phosphate oxidase: pdxH.
- D-Gluconic acid <=> D-Glucono-1,5-lactone. D-Glucono-1,5-lactone + H2O <=> D-Gluconic acid (R01519, EC 3.1.1.17). Catalysed by gluconolactonase: gnl.
- D-Glucono-1,5-lactone <=> beta-D-Glucose. beta-D-Glucose + NAD+ <=> D-Glucono-1,5-lactone + NADH + H+ (R01520, EC 1.1.1.47). Catalysed by glucose 1-dehydrogenase: PSTAA_4020.
- D-Glucono-1,5-lactone <=> beta-D-Glucose. beta-D-Glucose + NADP+ <=> D-Glucono-1,5-lactone + NADPH + H+ (R01521, EC 1.1.1.47). Catalysed by glucose 1-dehydrogenase: PSTAA_4020.
- D-Glucono-1,5-lactone <=> D-Glucose. D-Glucose + Ubiquinone <=> D-Glucono-1,5-lactone + Ubiquinol (R06620, EC 1.1.5.2). Catalysed by quinoprotein glucose dehydrogenase: PSTAA_0954, PSTAA_1478.
- D-Gluconic acid <=> 6-Phospho-D-gluconate. ATP + D-Gluconic acid <=> ADP + 6-Phospho-D-gluconate (R01737, EC 2.7.1.12). Catalysed by gluconokinase: PSTAA_2231.
- O-Phospho-L-serine <=> L-Cysteine. O-Phospho-L-serine + Hydrogen sulfide <=> L-Cysteine + Orthophosphate (R07274, EC 2.5.1.47). Catalysed by cysteine synthase: cysK.
- Tryptamine <=> Indole-3-acetaldehyde. Tryptamine + H2O + Oxygen <=> Indole-3-acetaldehyde + Ammonia + Hydrogen peroxide (R02173, EC 1.4.3.4). Catalysed by monoamine oxidase: PSTAA_1637.
- Thymine <=> Thymidine. Thymidine + Orthophosphate <=> Thymine + 2-Deoxy-D-ribose 1-phosphate (R01570, EC 2.4.2.2, 2.4.2.4). Catalysed by thymidine phosphorylase: PSTAA_0803; purine/pyrimidine-nucleoside phosphorylase: PSTAA_1894.
- dTTP <=> dTMP. dTTP + H2O <=> dTMP + Diphosphate (R11323, EC 3.6.1.9, 3.6.1.-). Catalysed by nucleoside triphosphate diphosphatase: mazG; nucleoside triphosphate pyrophosphatase: maf-2.
- dTMP <=> Thymine. dTMP + H2O <=> Thymine + 2-Deoxy-D-ribose 1-phosphate (R12956, EC 3.2.2.10). Catalysed by pyrimidine/purine-5'-nucleotide nucleosidase: PSTAA_0133.
- Thymidine <=> dTMP. dTMP + H2O <=> Thymidine + Orthophosphate (R01569, EC 3.1.3.5). Catalysed by 5'-nucleotidase: ushA; 5'/3'-nucleotidase: surE.
- 7,8-Diaminononanoate <=> 8-Amino-7-(carboxyamino)nonanoate. 7,8-Diaminononanoate + CO2 <=> 8-Amino-7-(carboxyamino)nonanoate (R12933, EC 6.3.3.3). Catalysed by dethiobiotin synthetase: bioD.
- 3-Hydroxypimeloyl-CoA <=> 3-Oxopimeloyl-CoA. 3-Hydroxypimeloyl-CoA + NAD+ <=> 3-Oxopimeloyl-CoA + NADH + H+ (R05305, EC 1.1.1.35). Catalysed by 3-hydroxyacyl-CoA dehydrogenase / enoyl-CoA hydratase / 3-hydroxybutyryl-CoA epimerase / enoyl-CoA isomerase: fadB; 3-hydroxyacyl-CoA dehydrogenase: PSTAA_0117.
- 3-Oxopimeloyl-CoA <=> Glutaryl-CoA. 3-Oxopimeloyl-CoA + CoA <=> Glutaryl-CoA + Acetyl-CoA (R05586, EC 2.3.1.16). Catalysed by acetyl-CoA acyltransferase: fadA, PSTAA_2610.
- (S)-Ureidoglycine <=> (S)-Ureidoglycolate. (S)-Ureidoglycine + H2O <=> (S)-Ureidoglycolate + Ammonia (R05554, EC 3.5.3.26). Catalysed by (S)-ureidoglycine aminohydrolase: PSTAA_3115.
- (S)-Ureidoglycolate <=> Urea. (S)-Ureidoglycolate <=> Glyoxylate + Urea (R00776, EC 4.3.2.3). Catalysed by ureidoglycolate lyase: allA (PSTAA_3259).
- Urea <=> Urea-1-carboxylate. ATP + Urea + HCO3- <=> ADP + Orthophosphate + Urea-1-carboxylate (R00774, EC 6.3.4.6). Catalysed by urea/guanidine carboxylase: PSTAA_2036.
- Urea-1-carboxylate <=> CO2. Urea-1-carboxylate + H2O <=> 2 CO2 + 2 Ammonia (R00005, EC 3.5.1.54). Catalysed by allophanate hydrolase: PSTAA_2035.
- Urea <=> HCO3-. Urea + 2 H2O <=> HCO3- + 2 Ammonia (R13420, EC 3.5.1.5). Catalysed by urease subunit alpha: ureC (PSTAA_3819); urease subunit beta: ureB (PSTAA_3818); urease subunit gamma: ureA (PSTAA_3816).
- HCO3- <=> CO2. HCO3- + H+ <=> CO2 + H2O (R10092, EC 4.2.1.1). Catalysed by carbonic anhydrase: PSTAA_0253, PSTAA_3393, PSTAA_4314.
- alpha-Maltose 1-phosphate <=> Amylose. alpha-Maltose 1-phosphate + Amylose(n) <=> Orthophosphate + Amylose(n+2) (R09994, EC 2.4.99.16). Catalysed by starch synthase (maltosyl-transferring): PSTAA_2185.
- Starch <=> Dextrin. Starch <=> Dextrin + Maltose (R02112, EC 3.2.1.1). Catalysed by alpha-amylase: malS (PSTAA_3583); maltose alpha-D-glucosyltransferase / alpha-amylase: PSTAA_0543, PSTAA_2184.
- Maltodextrin <=> Maltose. Maltodextrin + H2O <=> Maltose (R11262, EC 3.2.1.1). Catalysed by alpha-amylase: malS; maltose alpha-D-glucosyltransferase / alpha-amylase: PSTAA_0543, PSTAA_2184.
- Maltose <=> D-Glucose. Maltose + H2O <=> 2 D-Glucose (R00028, EC 3.2.1.20). Catalysed by alpha-glucosidase: PSTAA_0544, PSTAA_3575.
- Maltose <=> alpha,alpha-Trehalose (R01557, EC 5.4.99.16). Catalysed by maltose alpha-D-glucosyltransferase / alpha-amylase: PSTAA_0543, PSTAA_2184.
- Maltose <=> D-Glucose. Amylose + n D-Glucose <=> n Maltose (R05196, EC 2.4.1.25). Catalysed by 4-alpha-glucanotransferase: malQ.
- S-Adenosyl-L-homocysteine <=> S-Inosyl-L-homocysteine. S-Adenosyl-L-homocysteine + H2O <=> S-Inosyl-L-homocysteine + Ammonia (R00193, EC 3.5.4.28). Catalysed by 5-methylthioadenosine/S-adenosylhomocysteine deaminase: PSTAA_2348.
- Tetrahydrobiopterin <=> 4a-Hydroxytetrahydrobiopterin. L-Phenylalanine + Tetrahydrobiopterin + Oxygen <=> L-Tyrosine + 4a-Hydroxytetrahydrobiopterin (R07211, EC 1.14.16.1). Catalysed by phenylalanine-4-hydroxylase: phhA.
- 4a-Hydroxytetrahydrobiopterin <=> Dihydrobiopterin. 4a-Hydroxytetrahydrobiopterin <=> Dihydrobiopterin + H2O (R04734, EC 4.2.1.96). Catalysed by 4a-hydroxytetrahydrobiopterin dehydratase: phhB (PSTAA_3660).
- Tetrahydrobiopterin <=> 7,8-Dihydrobiopterin. Tetrahydrobiopterin + NADP+ <=> 7,8-Dihydrobiopterin + NADPH + H+ (R11765, EC 1.5.1.3). Catalysed by dihydrofolate reductase: folA.
- O-Acetyl-L-serine <=> S-Sulfo-L-cysteine. O-Acetyl-L-serine + Thiosulfate <=> S-Sulfo-L-cysteine + Acetate (R03132, EC 2.5.1.144). Catalysed by S-sulfo-L-cysteine synthase (O-acetyl-L-serine-dependent): cysM (PSTAA_2793).
- Naringenin <=> Naringenin 7-O-beta-D-glucoside. Naringenin 7-O-beta-D-glucoside + H2O <=> Naringenin + beta-D-Glucose (R13081, EC 3.2.1.21). Catalysed by beta-glucosidase: bglX.
- Tyramine <=> 4-Hydroxyphenylacetaldehyde. Tyramine + H2O + Oxygen <=> 4-Hydroxyphenylacetaldehyde + Ammonia + Hydrogen peroxide (R02382, EC 1.4.3.4). Catalysed by monoamine oxidase: PSTAA_1637.
- L-2,4-Diaminobutanoate <=> 1,3-Diaminopropane. L-2,4-Diaminobutanoate <=> 1,3-Diaminopropane + CO2 (R07650, EC 4.1.1.86). Catalysed by L-2,4-diaminobutyrate decarboxylase: PSTAA_3786.
- Ectoine <=> 5-Hydroxyectoine. Ectoine + 2-Oxoglutarate + Oxygen <=> 5-Hydroxyectoine + Succinate + CO2 (R08050, EC 1.14.11.55). Catalysed by ectoine hydroxylase: PSTAA_0241.
- (S)-4-Hydroxymandelonitrile <=> Dhurrin. Dhurrin + H2O <=> (S)-4-Hydroxymandelonitrile + beta-D-Glucose (R10035, EC 3.2.1.21). Catalysed by beta-glucosidase: bglX.
- Reduced FMN <=> FMN. Reduced FMN + NADP+ <=> FMN + NADPH + H+ (R05706, EC 1.5.1.38). Catalysed by FMN reductase: ssuE.
- Reduced FMN <=> Dimethylbenzimidazole. Reduced FMN + Oxygen <=> Dimethylbenzimidazole + D-Erythrose 4-phosphate + H2O (R09083, EC 1.13.11.79). Catalysed by 5,6-dimethylbenzimidazole synthase: PSTAA_1325.
- Reduced FMN <=> Prenylated FMNH2. Dimethylallyl phosphate + Reduced FMN <=> Prenylated FMNH2 + Orthophosphate (R11225, EC 2.5.1.129). Catalysed by flavin prenyltransferase: PSTAA_3770.
- S-(Hydroxymethyl)glutathione <=> S-Formylglutathione. S-(Hydroxymethyl)glutathione + NAD+ <=> S-Formylglutathione + NADH + H+ (R06983, EC 1.1.1.284). Catalysed by S-(hydroxymethyl)glutathione dehydrogenase / alcohol dehydrogenase: adhC.
- S-Formylglutathione <=> Formate. S-Formylglutathione + H2O <=> Formate + Glutathione (R00527, EC 3.1.2.12). Catalysed by S-formylglutathione hydrolase: PSTAA_1588.
- D-Galacturonate <=> D-Galactaro-1,5-lactone. D-Galacturonate + NAD+ <=> D-Galactaro-1,5-lactone + NADH + H+ (R10841, EC 1.1.1.203). Catalysed by uronate dehydrogenase: PSTAA_4011.
- Molybdoenzyme molybdenum cofactor <=> Cytidylyl molybdenum cofactor. Molybdoenzyme molybdenum cofactor + CTP <=> Cytidylyl molybdenum cofactor + Diphosphate (R11582, EC 2.7.7.76). Catalysed by molybdenum cofactor cytidylyltransferase: PSTAA_0868.
- Ureidoacrylate <=> Aminoacrylate. Ureidoacrylate + H2O <=> Aminoacrylate + Carbamate (R09980, EC 3.5.1.110). Catalysed by ureidoacrylate peracid hydrolase: PSTAA_3693.
- Dopamine <=> 3,4-Dihydroxyphenylacetaldehyde. Dopamine + H2O + Oxygen <=> 3,4-Dihydroxyphenylacetaldehyde + Ammonia + Hydrogen peroxide (R04300, EC 1.4.3.4). Catalysed by monoamine oxidase: PSTAA_1637.
- 3-Methoxytyramine <=> 3-Methoxy-4-hydroxyphenylacetaldehyde. 3-Methoxytyramine + H2O + Oxygen <=> 3-Methoxy-4-hydroxyphenylacetaldehyde + Hydrogen peroxide + Ammonia (R04890, EC 1.4.3.4). Catalysed by monoamine oxidase: PSTAA_1637.
- 5-Oxoproline <=> L-Glutamate. ATP + 5-Oxoproline + 2 H2O <=> ADP + Orthophosphate + L-Glutamate (R00251, EC 3.5.2.9). Catalysed by 5-oxoprolinase (ATP-hydrolysing) subunit A: PSTAA_2883; 5-oxoprolinase (ATP-hydrolysing) subunit B: PSTAA_2884; 5-oxoprolinase (ATP-hydrolysing) subunit C: PSTAA_2885.
- Propanoate <=> Propanoyl-CoA. ATP + Propanoate + CoA <=> AMP + Diphosphate + Propanoyl-CoA (R00925, EC 6.2.1.1). Catalysed by acetyl-CoA synthetase: acsA.
- Propanoate <=> Propanoyl phosphate. ATP + Propanoate <=> ADP + Propanoyl phosphate (R01353, EC 2.7.2.1). Catalysed by acetate kinase: PSTAA_1088.
- D-Tagatose 6-phosphate <=> D-Tagatose 1,6-bisphosphate. D-Tagatose 6-phosphate + ATP <=> D-Tagatose 1,6-bisphosphate + ADP (R03236, EC 2.7.1.11). Catalysed by 6-phosphofructokinase 2: PSTAA_2513.
- D-Tagatose 6-phosphate <=> D-Tagatose 1,6-bisphosphate. CTP + D-Tagatose 6-phosphate <=> CDP + D-Tagatose 1,6-bisphosphate (R03237, EC 2.7.1.11). Catalysed by 6-phosphofructokinase 2: PSTAA_2513.
- D-Tagatose 6-phosphate <=> D-Tagatose 1,6-bisphosphate. UTP + D-Tagatose 6-phosphate <=> UDP + D-Tagatose 1,6-bisphosphate (R03238, EC 2.7.1.11). Catalysed by 6-phosphofructokinase 2: PSTAA_2513.
- D-Tagatose 6-phosphate <=> D-Tagatose 1,6-bisphosphate. ITP + D-Tagatose 6-phosphate <=> IDP + D-Tagatose 1,6-bisphosphate (R03239, EC 2.7.1.11). Catalysed by 6-phosphofructokinase 2: PSTAA_2513.
- myo-Inositol 4-phosphate <=> myo-Inositol. myo-Inositol 4-phosphate + H2O <=> myo-Inositol + Orthophosphate (R01186, EC 3.1.3.25). Catalysed by myo-inositol-1(or 4)-monophosphatase: PSTAA_1618, PSTAA_3208.
- Agmatine <=> N-Carbamoylputrescine. Agmatine + H2O <=> N-Carbamoylputrescine + Ammonia (R01416, EC 3.5.3.12). Catalysed by agmatine deiminase: PSTAA_0062.
- N-Carbamoylputrescine <=> Putrescine. N-Carbamoylputrescine + H2O <=> Putrescine + CO2 + Ammonia (R01152, EC 3.5.1.53). Catalysed by N-carbamoylputrescine amidase: PSTAA_0063.
- 4-Aminobutyraldehyde <=> 4-Aminobutanoate. 4-Aminobutyraldehyde + NADP+ + H2O <=> 4-Aminobutanoate + NADPH + H+ (R01986, EC 1.2.1.3). Catalysed by aldehyde dehydrogenase (NAD+): PSTAA_3772.
- 4-Aminobutyraldehyde <=> 4-Aminobutanoate. 4-Aminobutyraldehyde + NAD+ + H2O <=> 4-Aminobutanoate + NADH + H+ (R02549, EC 1.2.1.3, 1.2.1.-). Catalysed by aldehyde dehydrogenase (NAD+): PSTAA_3772; 4-guanidinobutyraldehyde dehydrogenase / NAD-dependent aldehyde dehydrogenase: PSTAA_0048.
- Putrescine <=> 4-Aminobutyraldehyde. Putrescine + Pyruvate <=> 4-Aminobutyraldehyde + L-Alanine (R08714, EC 2.6.1.113). Catalysed by putrescine---pyruvate transaminase: PSTAA_0068.
- Carboxyspermidine <=> Spermidine. Carboxyspermidine <=> Spermidine + CO2 (R09081, EC 4.1.1.96). Catalysed by carboxynorspermidine decarboxylase: nspC.
- L-Noradrenaline <=> 3,4-Dihydroxymandelaldehyde. L-Noradrenaline + H2O + Oxygen <=> 3,4-Dihydroxymandelaldehyde + Ammonia + Hydrogen peroxide (R02532, EC 1.4.3.4). Catalysed by monoamine oxidase: PSTAA_1637.
- 3,4-Dihydroxymandelaldehyde <=> L-Adrenaline. L-Adrenaline + H2O + Oxygen <=> 3,4-Dihydroxymandelaldehyde + Methylamine + Hydrogen peroxide (R02919, EC 1.4.3.4). Catalysed by monoamine oxidase: PSTAA_1637.
- L-Metanephrine <=> 3-Methoxy-4-hydroxyphenylglycolaldehyde. L-Metanephrine + H2O + Oxygen <=> 3-Methoxy-4-hydroxyphenylglycolaldehyde + Hydrogen peroxide + Methylamine (R04894, EC 1.4.3.4). Catalysed by monoamine oxidase: PSTAA_1637.
- 3,4-Dihydroxymandelaldehyde <=> 3,4-Dihydroxyphenylethyleneglycol. 3,4-Dihydroxyphenylethyleneglycol + NAD+ <=> 3,4-Dihydroxymandelaldehyde + NADH + H+ (R04880, EC 1.1.1.1). Catalysed by S-(hydroxymethyl)glutathione dehydrogenase / alcohol dehydrogenase: adhC; alcohol dehydrogenase, propanol-preferring: PSTAA_0825, adhA.
- L-Normetanephrine <=> 3-Methoxy-4-hydroxyphenylglycolaldehyde. L-Normetanephrine + H2O + Oxygen <=> 3-Methoxy-4-hydroxyphenylglycolaldehyde + Ammonia + Hydrogen peroxide (R04893, EC 1.4.3.4). Catalysed by monoamine oxidase: PSTAA_1637.
- Creatinine <=> Creatine. Creatinine + H2O <=> Creatine (R01884, EC 3.5.2.10). Catalysed by creatinine amidohydrolase: PSTAA_2028.
- Creatinine <=> N-Methylhydantoin. Creatinine + H2O <=> N-Methylhydantoin + Ammonia (R02922, EC 3.5.4.21). Catalysed by cytosine/creatinine deaminase: codA.
- L-Glutamate 5-semialdehyde <=> L-Glutamate. L-Glutamate 5-semialdehyde + NAD+ + H2O <=> L-Glutamate + NADH + H+ (R00245, EC 1.2.1.88). Catalysed by RHH-type transcriptional regulator, proline utilization regulon repressor / proline dehydrogenase / delta 1-pyrroline-5-carboxylate dehydrogenase: putA.
- 3'-Phosphoadenylyl sulfate <=> Adenylyl sulfate. 3'-Phosphoadenylyl sulfate + H2O <=> Adenylyl sulfate + Orthophosphate (R00508, EC 3.1.3.7). Catalysed by 3'(2'), 5'-bisphosphate nucleotidase: cysQ (PSTAA_0373).
- UDP-L-arabinose <=> UDP-L-arabinofuranose (R09009, EC 5.4.99.9). Catalysed by UDP-galactopyranose mutase: glf.
- sn-Glycerol 3-phosphate <=> Glycerone phosphate. sn-Glycerol 3-phosphate + NAD+ <=> Glycerone phosphate + NADH + H+ (R00842, EC 1.1.1.94). Catalysed by glycerol-3-phosphate dehydrogenase (NAD(P)+): gpsA (PSTAA_1920).
- sn-Glycerol 3-phosphate <=> Glycerone phosphate. sn-Glycerol 3-phosphate + NADP+ <=> Glycerone phosphate + NADPH + H+ (R00844, EC 1.1.1.94). Catalysed by glycerol-3-phosphate dehydrogenase (NAD(P)+): gpsA.
- sn-Glycerol 3-phosphate <=> Glycerol. ATP + Glycerol <=> ADP + sn-Glycerol 3-phosphate (R00847, EC 2.7.1.30). Catalysed by glycerol kinase: glpK (PSTAA_1630).
- sn-Glycerol 3-phosphate <=> Glycerone phosphate. sn-Glycerol 3-phosphate + FAD <=> Glycerone phosphate + FADH2 (R00848, EC 1.1.5.3). Catalysed by glycerol-3-phosphate dehydrogenase: glpD (PSTAA_1628), glpD-1 (PSTAA_2987).
- sn-Glycerol 3-phosphate <=> 1-Acyl-sn-glycerol 3-phosphate. Acyl phosphate + sn-Glycerol 3-phosphate <=> 1-Acyl-sn-glycerol 3-phosphate + Orthophosphate (R12241, EC 2.3.1.275). Catalysed by acyl phosphate:glycerol-3-phosphate acyltransferase: PSTAA_0654.
- 1,2-Diacyl-sn-glycerol <=> Phosphatidate. ATP + 1,2-Diacyl-sn-glycerol <=> ADP + Phosphatidate (R02240, EC 2.7.1.107). Catalysed by diacylglycerol kinase (ATP): PSTAA_0338, PSTAA_0862.
- 3-(Methylthio)propanoate <=> 1,2-Dihydroxy-5-(methylthio)pent-1-en-3-one. 1,2-Dihydroxy-5-(methylthio)pent-1-en-3-one + Oxygen <=> 3-(Methylthio)propanoate + Formate + CO (R07363, EC 1.13.11.53). Catalysed by 1,2-dihydroxy-3-keto-5-methylthiopentene dioxygenase: PSTAA_2539.
- 1-Aminocyclopropane-1-carboxylate <=> 2-Oxobutanoate. 1-Aminocyclopropane-1-carboxylate + H2O <=> 2-Oxobutanoate + Ammonia (R00997, EC 3.5.99.7). Catalysed by 1-aminocyclopropane-1-carboxylate deaminase: PSTAA_1843.
- Phytic acid <=> D-myo-Inositol 1,2,4,5,6-pentakisphosphate. Phytic acid + H2O <=> D-myo-Inositol 1,2,4,5,6-pentakisphosphate + Orthophosphate (R03371, EC 3.1.3.8). Catalysed by 3-phytase: PSTAA_1973.
- Ethanolamine <=> Acetaldehyde. Ethanolamine <=> Acetaldehyde + Ammonia (R00749, EC 4.3.1.7). Catalysed by ethanolamine ammonia-lyase large subunit: eutB (PSTAA_3774); ethanolamine ammonia-lyase small subunit: eutC (PSTAA_3775).
- CDP-diacylglycerol <=> Phosphatidylglycerophosphate. CDP-diacylglycerol + sn-Glycerol 3-phosphate <=> CMP + Phosphatidylglycerophosphate (R01801, EC 2.7.8.5). Catalysed by CDP-diacylglycerol---glycerol-3-phosphate 3-phosphatidyltransferase: pgsA (PSTAA_2119).
- Phosphatidylglycerophosphate <=> Phosphatidylglycerol. Phosphatidylglycerophosphate + H2O <=> Phosphatidylglycerol + Orthophosphate (R02029, EC 3.1.3.27). Catalysed by phosphatidylglycerophosphatase A: PSTAA_0781.
- Cardiolipin <=> Phosphatidylglycerol. 2 Phosphatidylglycerol <=> Cardiolipin + Glycerol (R07390, EC 2.7.8.-). Catalysed by cardiolipin synthase A/B: PSTAA_1105, PSTAA_2181, PSTAA_2430.
- Cardiolipin <=> Phosphatidylglycerol. Phosphatidylglycerol + Phosphatidylethanolamine <=> Cardiolipin + Ethanolamine (R11062, EC 2.7.8.-). Catalysed by cardiolipin synthase C: PSTAA_0533.
- D-Glucose 6-phosphate <=> D-Glucose. ATP + D-Glucose <=> ADP + D-Glucose 6-phosphate (R00299, EC 2.7.1.2). Catalysed by glucokinase: glk-1, glk-2.
- D-Glucose 6-phosphate <=> D-Fructose 6-phosphate (R00771, EC 5.3.1.9). Catalysed by glucose-6-phosphate isomerase: pgi.
- Glutathione <=> Cys-Gly. Glutathione + H2O <=> Cys-Gly + L-Glutamate (R00494, EC 3.4.19.13). Catalysed by gamma-glutamyltranspeptidase / glutathione hydrolase: PSTAA_3008, PSTAA_4155.
- Cys-Gly <=> Glycine + L-Cysteine. Cys-Gly + H2O <=> L-Cysteine + Glycine (R00899, EC 3.4.11.1, 3.4.11.2). Catalysed by leucyl aminopeptidase: pepA (PSTAA_3221); aminopeptidase N: pepN (PSTAA_2523).
- Glutathione <=> (5-L-Glutamyl)-L-amino acid. Glutathione + L-Amino acid <=> Cys-Gly + (5-L-Glutamyl)-L-amino acid (R01262, EC 2.3.2.2). Catalysed by gamma-glutamyltranspeptidase / glutathione hydrolase: PSTAA_3008, PSTAA_4155.
- Glutathione <=> R-S-Glutathione. RX + Glutathione <=> Halide + R-S-Glutathione (R03522, EC 2.5.1.18). Catalysed by glutathione S-transferase: PSTAA_2360, gstA (PSTAA_2579), PSTAA_2642, PSTAA_2856, PSTAA_3037, PSTAA_3330, PSTAA_3577.
- R-S-Glutathione <=> R-S-Cysteinylglycine. R-S-Glutathione + H2O <=> R-S-Cysteinylglycine + L-Glutamate (R03916, EC 2.3.2.2). Catalysed by gamma-glutamyltranspeptidase / glutathione hydrolase: PSTAA_3008, PSTAA_4155.
- R-S-Cysteinylglycine <=> S-Substituted L-cysteine. R-S-Cysteinylglycine + H2O <=> S-Substituted L-cysteine + Glycine (R04951, EC 3.4.11.1, 3.4.11.2). Catalysed by leucyl aminopeptidase: pepA; aminopeptidase N: pepN.
- Glutathione disulfide <=> Glutathione. 2 Glutathione + NADP+ <=> Glutathione disulfide + NADPH + H+ (R00115, EC 1.8.1.7). Catalysed by glutathione reductase (NADPH): gor (PSTAA_2145).
- Glutathione disulfide <=> Glutathione. Hydrogen peroxide + 2 Glutathione <=> Glutathione disulfide + 2 H2O (R00274, EC 1.11.1.9). Catalysed by glutathione peroxidase: PSTAA_1090, PSTAA_1392, PSTAA_2644.
- L-Fucose <=> L-Fucono-1,5-lactone. L-Fucose + NAD+ <=> L-Fucono-1,5-lactone + NADH + H+ (R08926, EC 1.1.1.122). Catalysed by D-threo-aldose 1-dehydrogenase: PSTAA_2034.
- Nitroalkane <=> Nitrite. Ethylnitronate + Oxygen + Reduced FMN <=> Acetaldehyde + Nitrite + FMN + H2O (R00025, EC 1.13.12.16). Catalysed by nitronate monooxygenase: PSTAA_3963.
